sma_target_model_sco (kaist-sbml/gem): Carotenoid biosynthesis
Organism: an organism or community that the file does not name
3 reactions and 1 gene.

1. prephytoene diphosphate:geranylgeranyl-diphosphate geranylgeranyltransferase
   all-trans-Phytoene + Diphosphate <=> Prephytoene  (cytoplasm)
   Genes: SAP1_RS05640

2. geranylgeranyl-diphosphate:geranylgeranyl-diphosphate geranylgeranyltransferase
   Prephytoene + Diphosphate <=> 2 Geranylgeranyl diphosphate  (cytoplasm)
   Genes: SAP1_RS05640

3. prephytoene diphosphate:geranylgeranyl-diphosphate geranylgeranyltransferase
   15-cis-Phytoene + Diphosphate <=> Prephytoene  (cytoplasm)
   Genes: SAP1_RS05640